One subsystem of AGORA2 Escherichia coli MP021561 3, a genome-scale metabolic model of Escherichia coli MP021561 3, version 2.01: 10 reactions and 21 genes.

reaction | equation | compartment | EC | gene rule | PMID
3, 4-Dihydroxyphenylethyleneglycol:NAD+ Oxidoreductase | 3,4-Dihydroxymandelaldehyde + H+ + NADH ⇌ 3,4-Dihydroxyphenylethyleneglycol + NAD+ | cytosol | 1.1.1.1 | ECMP0215613_RS26130 or ECMP0215613_RS22570 or ECMP0215613_RS11085 or WP_000855625.1 or ECMP0215613_RS29600 or ECMP0215613_RS04680 or ECMP0215613_RS09925 or WP_000061766.1 | -
Arogenate dehydrogenase (NAD+) | L-Arogenate + NAD+ ⇌ CO2 + NADH + L-tyrosine | cytosol | 1.3.1.43 | 1116137.3.3241_10_23.peg | -
2-iminoacetate synthase | S-Adenosyl-L-methionine + NADPH + L-tyrosine ⇌ 5-Deoxyadenosine + H+ + Iminoglycine + L-methionine + NADP+ + p-Cresol | cytosol | - | 1116137.3.4898.peg | -
Tyrosine Transaminase | 2-Oxoglutarate + L-tyrosine ⇌ 3-(4-hydroxyphenyl)pyruvate + L-glutamate | cytosol | 2.6.1.1, 2.6.1.5, 2.6.1.57, 2.6.1.9 | 1116137.3.1540_21.peg or 1116137.3.2691_20.peg or 1116137.3.4972_16.peg or 1116137.3.5356_21.peg or 1116137.3.5357_21.peg | -
4-Hydroxyphenylpyruvate:Oxygen Oxidoreductase | 3-(4-hydroxyphenyl)pyruvate + O2 → CO2 + homogentisate | cytosol | 1.13.11.27 | ECMP0215613_RS25805 or ECMP0215613_RS25805 | -
4-Hydroxyphenylpyruvate:oxygen oxidoreductase (decarboxylating) | 2 3-(4-hydroxyphenyl)pyruvate + O2 → 2 4-hydroxyphenylacetate + 2 CO2 | cytosol | - | WP_000815350.1 | -
3-Maleylpyruvate cis-trans-isomerase | Maleylpyruvate ⇌ 3-Fumarylpyruvate | cytosol | - | WP_000861334.1 or WP_000969384.1 | -
prephenate dehydrogenase | NAD+ + Prephenate → 3-(4-hydroxyphenyl)pyruvate + CO2 + NADH | cytosol | 1.3.1.12 | 1116137.3.3241_10_23.peg | -
PrephenateNADP+ oxidoreductase(decarboxylating) | NADP+ + Prephenate → 3-(4-hydroxyphenyl)pyruvate + CO2 + NADPH | cytosol | 1.3.1.13 | ECMP0215613_RS16405 | -
Tyramine:Oxygen Oxidoreductase (Deaminating) (Flavin-Containing) (Cytosol) | H2O + O2 + Tyramine → (4-hydroxyphenyl)acetaldehyde + Hydrogen peroxide + Ammonium | cytosol | 1.4.3.21, 1.4.3.4, 1.4.9.2, 1.4.99.4 | ECMP0215613_RS10655 | -

Subsystem: Tyrosine metabolism